4 hydroxyphenylacetate catabolism in an organism or community that the file does not name
Subsystem of SRR9205770.asm1 (Gibbons-Lab/2021_microbiome_course_data), a genome-scale metabolic model of an organism or community that the file does not name. It holds 5 reactions and 1 gene.
The model file names no subsystems; reactions are grouped by the subsystem or pathway that their identifiers have in BiGG, VMH, KEGG or MetaCyc, so a group may be only a fragment of its pathway.

1. 4 hydroxyphenylacetate 3 monooxygenase nadh, EC 1.14.14.9
   4-Hydroxyphenylacetate + H+ + NADH + O2 => 3-4-Dihydroxyphenylacetate + H2O + NAD+  (cytosol)

2. 3 4 dihydroxyphenylacetate 2 3 dioxygenase, EC 1.13.11.15
   3-4-Dihydroxyphenylacetate + O2 => 2-Hydroxy-5-carboxymethylmuconate-Semialdehyde + H+  (cytosol)

3. 4 carboxy 2 hydroxymuconate 6 semialdehyde dehydrogenase, EC 1.1.1.312, 1.2.1.60
   2-Hydroxy-5-carboxymethylmuconate-Semialdehyde + H2O + NAD+ => 5-Carboxymethyl-2-hydroxymuconate + 2 H+ + NADH  (cytosol)

4. 5 carboxymethyl 2 hydroxymuconate delta isomerase, EC 5.3.3.10
   5-Carboxymethyl-2-hydroxymuconate => 5-Carboxy-2-oxohept-3-enedioate  (cytosol)

5. 5 carboxy 2 oxohept 3 enedioate decarboxylation
   5-Carboxy-2-oxohept-3-enedioate + H+ => 2-Hydroxyhepta-2-4-dienedioate + CO2  (cytosol)
   Genes: k141_17_43